SRR9206496.asm1 (Gibbons-Lab/2021_microbiome_course_data): Murein Biosynthesis
Organism: an organism or community that the file does not name
11 reactions and 8 genes.
The model file names no subsystems; reactions are grouped by the subsystem or pathway that their identifiers have in BiGG, VMH, KEGG or MetaCyc, so a group may be only a fragment of its pathway.

1. Murein D,D-carboxypeptidase (murein5p3p) (periplasm), EC 3.4.16.4
   H2O + Two linked disacharide pentapeptide and tripeptide murein units (uncrosslinked, middle of chain) → D-Alanine + Two linked disacharide tetrapeptide and tripeptide murein units (uncrosslinked, middle of chain)  (periplasm)
   Genes: k141_101_73

2. Murein polymerizing transglycosylase
   2 Undecaprenyl-diphospho-N-acetylmuramoyl-(N-acetylglucosamine)-L-ala-D-glu-meso-2,6-diaminopimeloyl-D-ala-D-ala [cytosol] → 2 H+ [cytosol] + Two linked disacharide pentapeptide murein units (uncrosslinked, middle of chain) [periplasm] + 2 Undecaprenyl diphosphate [cytosol]
   Genes: k141_126_103 or k141_50_65 or k141_78_24 or (k141_126_103 and k141_78_24) or (k141_29_78 and k141_78_24) or (k141_50_65 and k141_78_24)

3. Murein crosslinking transpeptidase 1A:(A2pm->D-ala) (periplasm)
   Two linked disacharide pentapeptide murein units (uncrosslinked, middle of chain) → D-Alanine + Two disacharide linked murein units, pentapeptide crosslinked tetrapeptide (A2pm->D-ala) (middle of chain)  (periplasm)
   Genes: k141_110_9 or k141_50_65 or k141_78_19 or (k141_110_9 and k141_50_65)

4. Murein D,D-carboxypeptidase (murein5px4p) (periplasm), EC 3.4.16.4
   H2O + Two disacharide linked murein units, pentapeptide crosslinked tetrapeptide (A2pm->D-ala) (middle of chain) → D-Alanine + Two disacharide linked murein units, tetrapeptide corsslinked tetrapeptide (A2pm->D-ala) (middle of chain)  (periplasm)
   Genes: k141_101_73

5. Murein crosslinking transpeptidase 1B:(A2pm->A2pm) (periplasm)
   Two linked disacharide pentapeptide murein units (uncrosslinked, middle of chain) → D-Alanyl-D-alanine + Two disacharide linked murein units, pentapeptide corsslinked tripeptide (A2pm->A2pm) (middle of chain)  (periplasm)
   Genes: k141_110_9 or k141_50_65

6. Murein L,D-carboxypeptidase (murein5px3p) (periplasm), EC 3.4.17.13
   H2O + Two disacharide linked murein units, pentapeptide corsslinked tripeptide (A2pm->A2pm) (middle of chain) → D-Alanyl-D-alanine + Two disacharide linked murein units, tripeptide crosslinked tripeptide (A2pm->A2pm) (middle of chain)  (periplasm)

7. Murein D,D-carboxypeptidase (murein5p5p) (periplasm), EC 3.4.16.4
   H2O + Two linked disacharide pentapeptide murein units (uncrosslinked, middle of chain) → D-Alanine + Two linked disacharide pentapeptide and tetrapeptide murein units (uncrosslinked, middle of chain)  (periplasm)
   Genes: k141_101_73

8. Murein D,D-carboxypeptidase (murein5p4p) (periplasm), EC 3.4.16.4
   H2O + Two linked disacharide pentapeptide and tetrapeptide murein units (uncrosslinked, middle of chain) → D-Alanine + Two linked disacharide tetrapeptide murein units (uncrosslinked, middle of chain)  (periplasm)
   Genes: k141_101_73

9. Murein polymerizing transglycosylase 2 (three linked units)
   Two linked disacharide pentapeptide murein units (uncrosslinked, middle of chain) [periplasm] + Undecaprenyl-diphospho-N-acetylmuramoyl-(N-acetylglucosamine)-L-ala-D-glu-meso-2,6-diaminopimeloyl-D-ala-D-ala [cytosol] → H+ [cytosol] + Three linked disacharide pentapeptide murein units (uncrosslinked, middle of chain) [periplasm] + Undecaprenyl diphosphate [cytosol]
   Genes: k141_126_103 or k141_40_15 or k141_50_65 or k141_78_24 or (k141_126_103 and k141_78_24) or (k141_29_78 and k141_78_24) or (k141_50_65 and k141_78_24)

10. Murein crosslinking transpeptidase 1A:(A2pm->D-ala) (periplasm)
   Three linked disacharide pentapeptide murein units (uncrosslinked, middle of chain) → 2 D-Alanine + Three disacharide linked murein units (pentapeptide crosslinked tetrapeptide (A2pm->D-ala) tetrapeptide corsslinked tetrapeptide (A2pm->D-ala)) (middle of chain)  (periplasm)
   Genes: k141_110_9 or k141_50_65 or k141_78_19 or (k141_110_9 and k141_50_65)

11. Murein D,D-carboxypeptidase (murein5px4px4p) (periplasm), EC 3.4.16.4
   H2O + Three disacharide linked murein units (pentapeptide crosslinked tetrapeptide (A2pm->D-ala) tetrapeptide corsslinked tetrapeptide (A2pm->D-ala)) (middle of chain) → D-Alanine + Three disacharide linked murein units (tetrapeptide crosslinked tetrapeptide (A2pm->D-ala) & tetrapeptide corsslinked tetrapeptide (A2pm->D-ala)) (middle of chain)  (periplasm)
   Genes: k141_101_73